AGORA2 Escherichia coli KTE16: Taurine and hypotaurine metabolism
Organism: Escherichia coli KTE16
3 reactions and 7 genes.

reaction | equation | compartment | EC | gene rule | PMID
LCYSTCBOXL: 3-Sulfoalanine Carboxy-Lyase | L-cysteate(1-) + proton -> Carbon dioxide + Taurine | cytosol | 4.1.1.15, 4.1.1.29 | WP_000978629.1 or WP_001295380.1 | -
TAUAT: L-arginine:taurine amidinotransferase | L-arginine + Taurine <-> Ornithine + Taurocyamine | cytosol | - | WCY_RS23620 or WCY_RS21015 or WCY_RS08260 or WCY_RS16615 | -
r0381: Hypotaurine:NAD+ Oxidoreductase | Water + Hypotaurine + Nicotinamide adenine dinucleotide <-> proton + Nicotinamide adenine dinucleotide - reduced + Taurine | cytosol | - | WP_000160795.1 | -